One subsystem of Path2Models BMID000000141751, a genome-scale metabolic model of Propionibacterium acnes (strain SK137): 4 reactions and 2 genes.
The model assigns no subsystems; reactions are grouped by the KEGG pathway of their KEGG reaction, so a group may be only a fragment of its pathway. Arrows are two-way because the pipeline did not curate directions.

- H(+) + NADH(2-) + trans-3-Chloroallyl aldehyde ⇌ 3-chloroprop-2-en-1-ol + NAD(+) in the intracellular. trans-3-Chloro-2-propene-1-ol:NAD+ oxidoreductase (EC 1.1.1.1), encoded by HMPREF0675_3591. KEGG R05233.
- H(+) + NADH(2-) + cis-3-Chloroallyl aldehyde ⇌ cis-3-chloroprop-2-en-1-ol + NAD(+) in the intracellular. cis-3-chloro-2-propene-1-ol:NAD+ oxidoreductase (EC 1.1.1.1), encoded by HMPREF0675_3591. KEGG R05234.
- 4 H(+) + 3 Cl(-) + glyoxylate + NAD(+) ⇌ H(+) + NADH(2-) + trichloroethene + H2O + dioxygen in the intracellular. toluene dioxygenase (EC 1.14.12.11), encoded by HMPREF0675_4614. KEGG R09151.
- 5 H(+) + 2 formate + 3 Cl(-) + NAD(+) ⇌ H(+) + NADH(2-) + trichloroethene + 2 H2O + dioxygen in the intracellular. toluene dioxygenase (EC 1.14.12.11), encoded by HMPREF0675_4614. KEGG R09152.

Subsystem: Chloroalkane and chloroalkene degradation